AGORA2 Morganella morganii SC01: Naphthalene degradation
Organism: Morganella morganii SC01
3 reactions and 4 genes.
Reactions are grouped by the subsystem they have in other AGORA2 strains.

reaction | equation | compartment | EC | gene rule | PMID
(3E)-4-(2-hydroxyphenyl)-2-oxobut-3-enoate hydro-lyase | Pyruvate + Salicylaldehyde <=> H2O + trans-O-Hydroxybenzylidenepyruvate | cytoplasm | - | C790_RS01765 | -
Spore photoproduct lyase (EC 4.1.99.-) | 2-Methylnaphthalene + Fumarate => Naphthyl-2-methyl-succinic acid | cytoplasm | 4.1.99.- | WP_004237153.1 | -
Acetyl-CoA:acetoacetyl-CoA transferase, alpha subunit (EC 2.8.3.8) | Naphthyl-2-methyl-succinic acid + Succinyl-CoA <=> Naphthyl-2-methyl-succinyl-CoA + Succinate | cytoplasm | 2.8.3.- | C790_RS12705 and C790_RS12710 | -

Genes: C790_RS01765, WP_004237153.1, C790_RS12705, C790_RS12710